iCN718 strain model 470.1574: ARG transport
Organism: Acinetobacter baumannii strain 470.1574
3 reactions and 1 gene.

1. L arganine reversible transport via proton symport
   L-Arginine [extracellular space] + H+ [extracellular space] -> L-Arginine [cytosol] + H+ [cytosol]

2. L-arginine transport via ABC system, EC 3.6.3.21
   L-Arginine [extracellular space] + ATP C10H12N5O13P3 [cytosol] + H2O [cytosol] -> ADP C10H12N5O10P2 [cytosol] + L-Arginine [cytosol] + H+ [cytosol] + Phosphate [cytosol]

3. Arginine/ornithine antiporter
   L-Arginine [extracellular space] + Ornithine [cytosol] -> L-Arginine [cytosol] + Ornithine [extracellular space]
   Genes: ABAYE2872